One subsystem of AGORA2 Staphylococcus aureus ST228 15532, a genome-scale metabolic model of Staphylococcus aureus ST228 15532, version 2.01: 21 reactions and 22 genes.

1. aspartate kinase, irreversible
   L-aspartate + ATP => 4-Phospho-L-aspartate + ADP  (cytosol)
   Genes: 1075078.3.1192.peg or 1075078.3.1257.peg

2. aspartate-semialdehyde dehydrogenase, EC 1.2.1.11
   L-Aspartate 4-semialdehyde + Nicotinamide adenine dinucleotide phosphate + hydrogenphosphate <=> 4-Phospho-L-aspartate + proton + Nicotinamide adenine dinucleotide phosphate - reduced  (cytosol)
   Genes: 1075078.3.1258_2.peg

3. choline dehydrogenase, EC 1.1.1.-, 1.1.1.1
   Choline + Nicotinamide adenine dinucleotide => betaine aldehyde + proton + Nicotinamide adenine dinucleotide - reduced  (cytosol)
   Genes: Staphylococcus_aureus_ST228_15532__.RAST.CDS.2469

4. betaine-aldehyde dehydrogenase, EC 1.2.1.8
   betaine aldehyde + Water + Nicotinamide adenine dinucleotide => glycine betaine + 2 proton + Nicotinamide adenine dinucleotide - reduced  (cytosol)
   Genes: Staphylococcus_aureus_ST228_15532__.RAST.CDS.2470

5. betaine-aldehyde dehydrogenase, EC 1.2.1.8
   betaine aldehyde + Water + Nicotinamide adenine dinucleotide phosphate => glycine betaine + 2 proton + Nicotinamide adenine dinucleotide phosphate - reduced  (cytosol)
   Genes: Staphylococcus_aureus_ST228_15532__.RAST.CDS.2470

6. glycerate dehydrogenase, EC 1.1.1.29
   proton + 3-hydroxypyruvate + Nicotinamide adenine dinucleotide - reduced <=> D-glycerate + Nicotinamide adenine dinucleotide  (cytosol)
   Genes: Staphylococcus_aureus_ST228_15532__.RAST.CDS.797 or Staphylococcus_aureus_ST228_15532__.RAST.CDS.2153

7. Glycerate dehydrogenase (NADP), EC 1.1.1.79, 1.1.1.81
   proton + 3-hydroxypyruvate + Nicotinamide adenine dinucleotide phosphate - reduced <=> D-glycerate + Nicotinamide adenine dinucleotide phosphate  (cytosol)
   Genes: Staphylococcus_aureus_ST228_15532__.RAST.CDS.797 or Staphylococcus_aureus_ST228_15532__.RAST.CDS.2153

8. homoserine dehydrogenase (NADH), EC 1.1.1.3
   L-homoserine + Nicotinamide adenine dinucleotide <=> L-Aspartate 4-semialdehyde + proton + Nicotinamide adenine dinucleotide - reduced  (cytosol)
   Genes: 1075078.3.1193.peg

9. homoserine dehydrogenase (NADPH), EC 1.1.1.3
   L-homoserine + Nicotinamide adenine dinucleotide phosphate <=> L-Aspartate 4-semialdehyde + proton + Nicotinamide adenine dinucleotide phosphate - reduced  (cytosol)
   Genes: 1075078.3.1193.peg

10. homoserine kinase, EC 2.7.1.39
   ATP + L-homoserine => ADP + proton + O-phosphonato-L-homoserine(2-)  (cytosol)
   Genes: 1075078.3.1195_6.peg

11. Threonine Synthase, EC 4.2.3.1
   Water + O-phosphonato-L-homoserine(2-) => hydrogenphosphate + L-threonine  (cytosol)
   Genes: 1075078.3.1194.peg

12. Threonine aldolase
   L-threonine => Acetaldehyde + Glycine  (cytosol)
   Genes: 1075078.3.1181.peg

13. glycine-cleavage complex, EC 1.4.4.2
   Glycine + proton + Lipoylprotein => S-Aminomethyldihydrolipoylprotein + Carbon dioxide  (cytosol)
   Genes: Staphylococcus_aureus_ST228_15532__.RAST.CDS.1412 or Staphylococcus_aureus_ST228_15532__.RAST.CDS.1413

14. glycine cleavage complex, EC 2.1.2.10
   S-Aminomethyldihydrolipoylprotein + 5,6,7,8-Tetrahydrofolate => Dihydrolipolprotein + 5,10-Methylenetetrahydrofolate + Ammonium  (cytosol)
   Genes: Staphylococcus_aureus_ST228_15532__.RAST.CDS.763 and Staphylococcus_aureus_ST228_15532__.RAST.CDS.1414

15. glycine-cleavage complex, EC 1.8.1.4
   Dihydrolipolprotein + Nicotinamide adenine dinucleotide => proton + Lipoylprotein + Nicotinamide adenine dinucleotide - reduced  (cytosol)
   Genes: (Staphylococcus_aureus_ST228_15532__.RAST.CDS.763 and unknown gene) or (Staphylococcus_aureus_ST228_15532__.RAST.CDS.1412 and Staphylococcus_aureus_ST228_15532__.RAST.CDS.763 and Staphylococcus_aureus_ST228_15532__.RAST.CDS.1413)

16. Glycine Hydroxymethyltransferase, Reversible, EC 2.1.2.1
   L-serine + 5,6,7,8-Tetrahydrofolate <=> Glycine + Water + 5,10-Methylenetetrahydrofolate  (cytosol)
   Genes: 1075078.3.1946.peg

17. glycine C-acetyltransferase irreversible
   Acetyl-CoA + Glycine => L-2-amino-3-oxobutanoic acid + Coenzyme A  (cytosol)
   Genes: 1075078.3.498_4.peg

18. L-threonine dehydrogenase, EC 1.1.1.103
   Nicotinamide adenine dinucleotide + L-threonine => L-2-amino-3-oxobutanoic acid + proton + Nicotinamide adenine dinucleotide - reduced  (cytosol)
   Genes: 1075078.3.501.peg

19. L-Threonine Deaminase, EC 4.3.1.19
   L-threonine => 2-Oxobutanoate + Ammonium  (cytosol)
   Genes: 1075078.3.1299_2.peg or 1075078.3.1894_3.peg

20. Phosphoserine Transaminase, EC 2.6.1.52
   3-phosphonatooxypyruvate(3-) + L-glutamate => 2-Oxoglutarate + O-Phospho-L-serine  (cytosol)
   Genes: 1075078.3.1587_3.peg

21. Phosphoserine Phosphatase (L-Serine), EC 3.1.3.3
   Water + O-Phospho-L-serine => hydrogenphosphate + L-serine  (cytosol)
   Genes: 1075078.3.1589_4.peg

Genes: 1075078.3.1258_2.peg, 1075078.3.1192.peg, 1075078.3.1257.peg, Staphylococcus_aureus_ST228_15532__.RAST.CDS.2470, Staphylococcus_aureus_ST228_15532__.RAST.CDS.2469, Staphylococcus_aureus_ST228_15532__.RAST.CDS.1412, Staphylococcus_aureus_ST228_15532__.RAST.CDS.1413, Staphylococcus_aureus_ST228_15532__.RAST.CDS.763, Staphylococcus_aureus_ST228_15532__.RAST.CDS.1414, 1075078.3.1946.peg, 1075078.3.498_4.peg, Staphylococcus_aureus_ST228_15532__.RAST.CDS.797, Staphylococcus_aureus_ST228_15532__.RAST.CDS.2153, 1075078.3.1193.peg, 1075078.3.1195_6.peg, 1075078.3.1587_3.peg, 1075078.3.1589_4.peg, 1075078.3.1181.peg, 1075078.3.501.peg, 1075078.3.1299_2.peg, 1075078.3.1894_3.peg, 1075078.3.1194.peg

Subsystem: Glycine, serine, alanine, and threonine metabolism